iRS1563 (opencobra/m_model_collection): Histidine metabolism
Organism: Zea mays
19 reactions and 55 genes.
The model file names no subsystems; reactions are grouped by the subsystem or pathway that their identifiers have in BiGG, VMH, KEGG or MetaCyc, so a group may be only a fragment of its pathway.

- H2O + N-Formyl-L-aspartate <=> L-Aspartate + Formate in the cytoplasm. N-Formyl-L-aspartate amidohydrolase, encoded by AC226235.2_FG [AC226235_DOT_2_FG].
- 4-Oxoglutaramate + Formate + Hydrogen-donor + NH3 => Hydrogen-acceptor + 3 H2O + 4-Imidazolone-5-propanoate in the cytoplasm. rxn11597, no gene assigned.
- H+ + 4-Imidazolone-5-propanoate => Urocanate + H2O in the cytoplasm. 4,5-Dihydro-4-oxo-5-imidazolepropanoate hydro-lyase, encoded by NP_001169629.
- L-Histidine <=> NH3 + Urocanate in the cytoplasm. L-histidine ammonia-lyase (urocanate-forming), encoded by LOC100502340 [GRMZM2G075470].
- 5-Phospho-alpha-D-ribose 1-diphosphate + ATP => 1-(5-Phospho-D-ribosyl)-ATP + Diphosphate in the cytoplasm. 1-(5-phospho-D-ribosyl)-ATP:diphosphate phospho-alpha-D-ribosyl-transferase, encoded by LOC100383579 [GRMZM2G142863] or LOC100383579 [GRMZM2G142863].
- 1-(5-Phospho-D-ribosyl)-ATP + H2O => Diphosphate + Phosphoribosyl-AMP + 2 H+ in the cytoplasm. Phosphoribosyl-ATP pyrophosphohydrolase, encoded by LOC100283562 [GRMZM2G069758].
- H2O + Phosphoribosyl-AMP => 5-(5-Phospho-D-ribosylaminoformimino)-1-(5-phosphoribosyl)- in the cytoplasm. 1-(5-phospho-D-ribosyl)-AMP 1,6-hydrolase, encoded by LOC100282908 [GRMZM2G064163] or LOC100282908 [GRMZM2G064163].
- 5-(5-Phospho-D-ribosylaminoformimino)-1-(5-phosphoribosyl)- + H+ => N-(5'-Phospho-D-1'-ribulosylformimino)-5-amino-1-(5''-phospho-D- in the cytoplasm. N-(5'-Phospho-D-ribosylformimino)-5-amino-1-", "(5''-phospho-D-ribosyl)-4-imidazolecarboxamide ketol-isomerase, no gene assigned.
- L-Histidine + S-Adenosyl-L-methionine => S-Adenosyl-L-homocysteine + N(pi)-Methyl-L-histidine in the cytoplasm. S-adenosyl-L-methionine:L-histidine N-methyltransferase, encoded by LOC100281042 [GRMZM2G118345] or LOC100281042 [GRMZM2G118345] or LOC100281042 [GRMZM2G118345] or LOC100381820 [GRMZM2G170692].
- L-Histidine => 1H-Imidazole-4-ethanamine + CO2 in the cytoplasm. L-histidine carboxy-lyase (histamine-forming), encoded by LOC100283382 [GRMZM2G085967] or LOC100280824 [GRMZM2G471357] or LOC100125639 [GRMZM2G025441] or LOC100284887 [GRMZM2G442008] or LOC103633187 [GRMZM2G010640] or LOC103639570 [GRMZM2G063435] or LOC100282124 [GRMZM2G089982] or LOC100282124 [GRMZM2G089982] or LOC100191217 [GRMZM2G095404] or LOC100192761 [GRMZM2G103342] or LOC100282124 [GRMZM2G089982] or LOC100282124 [GRMZM2G089982] or LOC103647239 [GRMZM2G136042] or GRMZM2G115209 or AC205413.4_FG001 [AC205413_DOT_4_FG001] or AC230013.2_FG002 [AC230013_DOT_2_FG002] or LOC103635254 [GRMZM2G023840] or LOC100192603 [GRMZM2G116846] or LOC100192603 [GRMZM2G116846] or LOC100283382 [GRMZM2G085967] or LOC100279575 [GRMZM2G061230] or LOC103638909 [GRMZM2G103169] or LOC107548102 [GRMZM2G410175] or LOC100191905 [GRMZM2G341934] or LOC103635713 [GRMZM2G150134] or LOC100283382 [GRMZM2G085967] or LOC100282284 [GRMZM2G439422] or LOC100192603 [GRMZM2G116846] or LOC100192603 [GRMZM2G116846] or LOC100382459 [GRMZM2G047456] or LOC100192603 [GRMZM2G116846] or LOC103633271 [GRMZM2G116823] or LOC100283382 [GRMZM2G085967] or LOC100273221 [GRMZM2G033985] or LOC100284887 [GRMZM2G442008] or LOC100285899 [GRMZM2G176085] or LOC103639570 [GRMZM2G063435] or LOC103647239 [GRMZM2G136042] or LOC100281950 [GRMZM2G177792] or LOC103628960 [GRMZM2G313184] or LOC100282124 [GRMZM2G089982] or LOC103647239 [GRMZM2G136042] or LOC103647239 [GRMZM2G136042] or AC197758.3_FG004 [AC197758_DOT_3_FG004] or LOC100192603 [GRMZM2G116846] or LOC100192603 [GRMZM2G116846] or AC211164.5_FG004 [AC211164_DOT_5_FG004] or LOC100283382 [GRMZM2G085967] or LOC100216632 [GRMZM2G085198] or LOC100192603 [GRMZM2G116846] or LOC100272764 [GRMZM2G130904] or LOC100216632 [GRMZM2G085198] or LOC103638909 [GRMZM2G103169] or LOC100282284 [GRMZM2G439422] or LOC100384634 [GRMZM2G160327] or LOC100284887 [GRMZM2G442008] or LOC100384634 [GRMZM2G160327] or AC197758.3_FG004 [AC197758_DOT_3_FG004] or AC197758.3_FG004 [AC197758_DOT_3_FG004] or LOC103642084 [GRMZM2G448051] or LOC100280551 [GRMZM2G104109] or LOC103642084 [GRMZM2G448051] or LOC103635254 [GRMZM2G023840] or LOC103647239 [GRMZM2G136042].
- 1H-Imidazole-4-ethanamine + H2O + Oxygen <=> H2O2 + NH3 + Imidazole-4-acetaldehyde in the cytoplasm. 1H-Imidazole-4-ethanamine:oxygen oxidoreductase (deaminating) (copper-containing), encoded by LOC100280178 [GRMZM2G134251] or LOC103630365 [GRMZM2G121514].
- NAD+ + H2O + Imidazole-4-acetaldehyde => NADH + Imidazole-4-acetate + 2 H+ in the cytoplasm. Imidazole acetaldehyde:NAD+ oxidoreductase, encoded by LOC100383275 [GRMZM2G057475].
- 1H-Imidazole-4-ethanamine + Oxygen + H2O <=> NH3 + H2O2 + Imidazole-4-acetaldehyde in the periplasm. 1H-Imidazole-4-ethanamine:oxygen oxidoreductase (deaminating) (copper-containing), encoded by LOC100384368 [GRMZM2G050984].
- H2O + L-Histidinol phosphate => Orthophosphate + L-Histidinol in the cytoplasm. L-Histidinol-phosphate phosphohydrolase, encoded by LOC103651512 [GRMZM2G061990] and LOC103636016 [GRMZM2G700683] and LOC100193467 [GRMZM2G029573].
- NAD+ + L-Histidinol => L-Histidinal + NADH + H+ in the cytoplasm. L-Histidinol:NAD+ oxidoreductase, encoded by LOC100382402 [GRMZM2G434500] or LOC100285510 [GRMZM2G033630].
- 2-Oxoglutarate + L-Histidinol phosphate <=> 3-(Imidazol-4-yl)-2-oxopropyl phosphate + L-Glutamate + 2 H+ in the cytoplasm. 5-Amino-2-oxopentanoate:2-oxoglutarate aminotransferase, encoded by LOC541700 [GRMZM2G127798] and LOC541699 [GRMZM2G145715] and LOC541700 [GRMZM2G127798].
- 1-(5'-Phosphoribosyl)-5-amino-4-imidazolecarboxamide + D-erythro-1-(Imidazol-4-yl)glycerol 3-phosphate + L-Glutamate => L-Glutamine + N-(5'-Phospho-D-1'-ribulosylformimino)-5-amino-1-(5''-phospho-D- in the cytoplasm. Imidazole-glycerol-3-phosphate synthase, encoded by GRMZM2G062029 or (GRMZM2G062029 and GRMZM2G062029).
- D-erythro-1-(Imidazol-4-yl)glycerol 3-phosphate => H2O + 3-(Imidazol-4-yl)-2-oxopropyl phosphate in the cytoplasm. D-erythro-1-(Imidazol-4-yl)glycerol 3-phosphate hydro-lyase, encoded by LOC100279513 [GRMZM2G033208].
- 2-Oxoglutarate + NH3 + 3 H+ => 4-Oxoglutaramate + H2O in the cytoplasm. rxn00201, no gene assigned.